BPE_RA8 (Devlin-Moyer/macaw): anaerobic energy metabolism (invertebrates, cytosol)
Organism: an organism or community that the file does not name
5 reactions and 6 genes.

reaction | equation | compartment | EC | gene rule | PMID
ALARACECAT-RXN: alanine racemase | L-alanine ⇌ D-alanine | system | 5.1.1.1 | BP1221 or BP2228 | -
ASPAMINOTRANS-RXN: aspartate transaminase;aspartate aminotransferase | 2-oxoglutarate + L-aspartate ⇌ L-glutamate + oxaloacetate | system | 2.6.1.1 | BP1185 | -
ALANINE-AMINOTRANSFERASE-RXN: alanine:2-oxoglutarate aminotransferase;alanine aminotransferase;L-alanine:2-oxoglutarate aminotransferase;alanine transaminase;glutamatemdashpyruvate aminotransferase | 2-oxoglutarate + L-alanine ⇌ L-glutamate + pyruvate | system | 2.6.1.2 | BP2785 | -
MALATE-DEH-RXN: malate dehydrogenase;malate dehydrogenase (NAD);malate dehydrogenase (NAD-linked) | (S)-malate + NAD+ ⇌ NADH + oxaloacetate + H+ | system | 1.1.1.37 | BP2365 | -
PEPDEPHOS-RXN: pyruvate kinase | ADP + phosphoenolpyruvate + H+ → ATP + pyruvate | system | 2.7.1.40 | BP3333 | -

Genes: BP1221, BP2228, BP1185, BP2365, BP2785, BP3333